Thiamine metabolism in Bacteroides pyogenes DSM 20611 = JCM 6294
Subsystem of Bacteroides pyogenes DSM20611 (epalanques/MSBHH), a genome-scale metabolic model of Bacteroides pyogenes DSM 20611 = JCM 6294. It holds 7 reactions and 13 genes.

1. 4-amino-5-hydroxymethyl-2-methylpyrimidine synthetase
   H2O + 5-amino-1-(5-phospho-D-ribosyl)imidazole -> phosphate + 4-Amino-5-hydroxymethyl-2-methylpyrimidine + glycolaldehyde + 0.5 O2  (cytosol)
   Genes: g.207059.CDS.3157

2. phosphomethylpyrimidine kinase, EC 2.7.4.7
   ATP + 4-Amino-2-methyl-5-phosphomethylpyrimidine -> ADP + 2-Methyl-4-amino-5-hydroxymethylpyrimidine diphosphate  (cytosol)
   Genes: g.207059.CDS.1754

3. thiamine-phosphate diphosphorylase, EC 2.5.1.3
   H+ + 2-Methyl-4-amino-5-hydroxymethylpyrimidine diphosphate + 4-Methyl-5-(2-phosphoethyl)-thiazole -> Diphosphate + Thiamin monophosphate  (cytosol)
   Genes: g.207059.CDS.790 or g.207059.CDS.3080

4. thiamine-phosphate kinase, EC 2.7.4.16
   ATP + Thiamin monophosphate <-> ADP + Thiamine diphosphate  (cytosol)
   Genes: g.207059.CDS.1861

5. thiazole phosphate synthesis
   ATP + L-cysteine + 1-deoxy-D-xylulose 5-phosphate + L-tyrosine -> H2O + H+ + CO2 + AMP + Diphosphate + L-alanine + 4-Hydroxy-benzyl alcohol + 4-Methyl-5-(2-phosphoethyl)-thiazole  (cytosol)
   Genes: g.207059.CDS.3161 and (g.207059.CDS.2948 or g.207059.CDS.1546) and unknown gene and g.207059.CDS.3063 and unknown gene and g.207059.CDS.172

6. Thiamin pyrophosphokinase (EC 2.7.6.2), EC 4.2.3.1
   ATP + Thiamin -> H+ + AMP + Thiamine diphosphate  (cytosol)
   Genes: g.207059.CDS.893

7. thiaminase, EC 3.5.99.2
   H2O + Thiamin -> H+ + 4-Amino-5-hydroxymethyl-2-methylpyrimidine + 4-Methyl-5-(2-hydroxyethyl)-thiazole  (cytosol)
   Genes: g.207059.CDS.803 or g.207059.CDS.177

Genes: g.207059.CDS.3157, g.207059.CDS.1754, g.207059.CDS.3161, g.207059.CDS.2948, g.207059.CDS.1546, g.207059.CDS.3063, g.207059.CDS.172, g.207059.CDS.893, g.207059.CDS.803, g.207059.CDS.177, g.207059.CDS.1861, g.207059.CDS.790, g.207059.CDS.3080